A KEGG organism pathway
Organism: Enterobacter hormaechei CAV1176 (Prokaryotes > Bacteria > Enterobacteria > Enterobacter)
Genes are placed on KEGG's reference pathway by orthology. The organism may not use every step.

Genes:
  AB284_01125: phospholipase

Name of this pathway: Ether lipid metabolism - Enterobacter hormaechei CAV1176
KEGG pathway ehm00565
Class: Metabolism > Lipid metabolism
